One subsystem of Path2Models BMID000000142178, a genome-scale metabolic model of butyrate-producing bacterium SSC/2: 5 reactions and 3 genes.
The model assigns no subsystems; reactions are grouped by the KEGG pathway of their KEGG reaction, so a group may be only a fragment of its pathway. Arrows are two-way because the pipeline did not curate directions.

1. L-Phenylalanine:2-oxoglutarate aminotransferase, EC 2.6.1.1, 2.6.1.24, 2.6.1.42, 2.6.1.5, 2.6.1.57, 2.6.1.58, 2.6.1.60, 2.6.1.7, 2.6.1.9
   2-oxoglutarate + L-phenylalanine <-> keto-phenylpyruvate + L-glutamate  (intracellular)
   Genes: CL2_25760 or CL2_25750

2. L-phenylalanine:NAD+ oxidoreductase (deaminating), EC 1.4.1.20, 1.4.1.9
   H2O + NAD(+) + L-phenylalanine <-> H(+) + NADH(2-) + NH4(+) + keto-phenylpyruvate  (intracellular)
   Genes: CL2_25750 or CL2_25760

3. (S)-3-hydroxyacyl-CoA:NAD+ oxidoreductase, EC 1.1.1.157, 1.1.1.35
   H(+) + NADH(2-) + 3-oxoadipyl-CoA(5-) <-> 3-hydroxyadipyl-CoA + NAD(+)  (intracellular)
   Genes: CL2_10540

4. L-Phenylalanine:oxygen oxidoreductase (deaminating), EC 1.4.3.2
   H2O + dioxygen + L-phenylalanine <-> NH4(+) + keto-phenylpyruvate + hydrogen peroxide  (intracellular)
   Genes: CL2_25750 or CL2_25760

5. L-phenylalanine:pyruvate aminotransferase, EC 2.6.1.58
   pyruvate + L-phenylalanine <-> keto-phenylpyruvate + L-alanine zwitterion  (intracellular)
   Genes: CL2_25750 or CL2_25760

Genes: CL2_25760, CL2_25750, CL2_10540

Subsystem: Phenylalanine metabolism